NdisplodereJUm2807 (maureencarey/paradigm): Fatty acid biosynthesis
Organism: an organism or community that the file does not name
6 reactions and 2 genes.
The model file names no subsystems; reactions are grouped by the subsystem or pathway that their identifiers have in BiGG, VMH, KEGG or MetaCyc, so a group may be only a fragment of its pathway.

1. CDP-diacylglycerol synthetase (n-C18 1)
   CTP + H+ + 1,2-dioctadec-9-enoyl-sn-glycerol 3-phosphate => CDP-1,2-dioctadec-9-enoylglycerol + Diphosphate  (cytosol)
   Genes: NEDG_00437-t36_1-p1

2. CDP-diacylglycerol synthetase (n-C18 2)
   CTP + H+ + 1,2-dioctadec-9-12-dienoyl-sn-glycerol 3-phosphate => CDP-1,2-dioctadec-9-12-dienoylglycerol + Diphosphate  (cytosol)
   Genes: NEDG_00437-t36_1-p1

3. CDP-diacylglycerol synthetase (n-C18 4)
   CTP + H+ + 1,2-dioctadec-6-9-12-15-tetraenoyl-sn-glycerol 3-phosphate => CDP-1,2-dioctadec-6-9-12-15-tetraenoylglycerol + Diphosphate  (cytosol)
   Genes: NEDG_00437-t36_1-p1

4. Fatty acid  CoA ligase  octadecynoate
   ATP + Coenzyme A + Octadecadienoate n C182 => AMP + Octadecynoyl CoA n C182CoA + Diphosphate  (cytosol)
   Genes: NEDG_00937-t36_1-p1

5. CDP-diacylglycerol synthetase (n-C18 3)
   CTP + H+ + 1,2-dioctadec-6-9-12-trienoyl-sn-glycerol 3-phosphate => CDP-1,2-dioctadec-6-9-12-trienoylglycerol + Diphosphate  (cytosol)
   Genes: NEDG_00437-t36_1-p1

6. CDP-diacylglycerol synthetase (n-C18 3)
   CTP + H+ + 1,2-dioctadec-9-12-15-trienoyl-sn-glycerol 3-phosphate => CDP-1,2-dioctadec-9-12-15-trienoylglycerol + Diphosphate  (cytosol)
   Genes: NEDG_00437-t36_1-p1